A KEGG organism pathway
Organism: Shewanella sp. ANA-3 (Prokaryotes > Bacteria > other Gammaproteobacteria > Shewanella) (part 4 of 8)
The steps and any description are KEGG's general ones. This genome's genes are matched to them by orthology.

Reaction sequence 41:
3) 3'-Phosphoadenylyl sulfate <=> Sulfite. Thioredoxin + 3'-Phosphoadenylyl sulfate <=> Thioredoxin disulfide + Sulfite + Adenosine 3',5'-bisphosphate (R02021, EC 1.8.4.8). Catalysed by phosphoadenosine phosphosulfate reductase: Shewana3_0857.
4) Sulfite <=> Hydrogen sulfide. Hydrogen sulfide + 3 NADP+ + 3 H2O <=> Sulfite + 3 NADPH + 3 H+ (R00858, EC 1.8.1.2). Catalysed by sulfite reductase (NADPH) flavoprotein alpha-component: Shewana3_0855; sulfite reductase (NADPH) hemoprotein beta-component: Shewana3_0856.

Reaction sequence 42:
1) Glycine + Lipoylprotein <=> [Protein]-S8-aminomethyldihydrolipoyllysine + CO2 (R03425, EC 1.4.4.2). Catalysed by glycine cleavage system P protein (glycine dehydrogenase): Shewana3_3499.
2) [Protein]-S8-aminomethyldihydrolipoyllysine + Tetrahydrofolate <=> Dihydrolipoylprotein + 5,10-Methylenetetrahydrofolate + Ammonia (R04125, EC 2.1.2.10). Catalysed by glycine cleavage system T protein (aminomethyltransferase): Shewana3_3501.
3) Dihydrolipoylprotein <=> Lipoylprotein. Dihydrolipoylprotein + NAD+ <=> Lipoylprotein + NADH + H+ (R03815, EC 1.8.1.4). Catalysed by dihydrolipoyl dehydrogenase: Shewana3_0428.
4) From the substrate of step 2: Glycine + Tetrahydrofolate <=> Ammonia + 5,10-Methylenetetrahydrofolate. Glycine + Tetrahydrofolate + NAD+ <=> 5,10-Methylenetetrahydrofolate + Ammonia + CO2 + NADH + H+ (R01221, EC 1.4.1.27). Catalysed by glycine cleavage system P protein (glycine dehydrogenase): Shewana3_3499; dihydrolipoyl dehydrogenase: Shewana3_0428; glycine cleavage system T protein (aminomethyltransferase): Shewana3_3501; glycine cleavage system H protein: Shewana3_3500.

Reaction sequence 43:
1) 3-Methyl-2-oxobutanoic acid + Acetyl-CoA <=> alpha-Isopropylmalate. alpha-Isopropylmalate + CoA <=> Acetyl-CoA + 3-Methyl-2-oxobutanoic acid + H2O (R01213, EC 2.3.3.13). Catalysed by 2-isopropylmalate synthase: Shewana3_3761.
2) alpha-Isopropylmalate => (2R,3S)-3-Isopropylmalate. alpha-Isopropylmalate <=> 2-Isopropylmaleate + H2O (R03968, EC 4.2.1.33). Catalysed by 3-isopropylmalate/(R)-2-methylmalate dehydratase large subunit: Shewana3_3759; 3-isopropylmalate/(R)-2-methylmalate dehydratase small subunit: Shewana3_3758. Then: (2R,3S)-3-Isopropylmalate <=> 2-Isopropylmaleate + H2O (R04001, EC 4.2.1.33). Catalysed by 3-isopropylmalate/(R)-2-methylmalate dehydratase large subunit: Shewana3_3759; 3-isopropylmalate/(R)-2-methylmalate dehydratase small subunit: Shewana3_3758.
3) (2R,3S)-3-Isopropylmalate <=> 4-Methyl-2-oxopentanoate. (2R,3S)-3-Isopropylmalate + NAD+ <=> (2S)-2-Isopropyl-3-oxosuccinate + NADH + H+ (R04426, EC 1.1.1.85). Catalysed by 3-isopropylmalate dehydrogenase: Shewana3_3760. Then: 4-Methyl-2-oxopentanoate + CO2 <=> (2S)-2-Isopropyl-3-oxosuccinate (R01652). Non-enzymatic.

Reaction sequence 44:
1) D-Glucose 1-phosphate <=> dTDP-glucose. dTTP + D-Glucose 1-phosphate <=> Diphosphate + dTDP-glucose (R02328, EC 2.7.7.24). Catalysed by glucose-1-phosphate thymidylyltransferase: Shewana3_1380, Shewana3_1391.
2) dTDP-glucose <=> dTDP-4-oxo-6-deoxy-D-glucose. dTDP-glucose <=> dTDP-4-oxo-6-deoxy-D-glucose + H2O (R06513, EC 4.2.1.46). Catalysed by dTDP-glucose 4,6-dehydratase: Shewana3_1379.
3) dTDP-4-oxo-6-deoxy-D-glucose <=> dTDP-4-dehydro-beta-L-rhamnose (R06514, EC 5.1.3.13). Catalysed by dTDP-4-dehydrorhamnose 3,5-epimerase: Shewana3_1382, Shewana3_1392.
4) dTDP-4-dehydro-beta-L-rhamnose <=> dTDP-L-rhamnose. dTDP-L-rhamnose + NADP+ <=> dTDP-4-dehydro-beta-L-rhamnose + NADPH + H+ (R02777, EC 1.1.1.133). Catalysed by dTDP-4-dehydrorhamnose reductase: Shewana3_1381, Shewana3_2793, Shewana3_3709.

Reaction sequence 45 (genes listed for only part of it):
1) D-Glucose 1-phosphate <=> UDP-glucose. UTP + D-Glucose 1-phosphate <=> Diphosphate + UDP-glucose (R00289, EC 2.7.7.9). Catalysed by UTP--glucose-1-phosphate uridylyltransferase: Shewana3_2782.
2) UDP-glucose <=> Amylose. Reaction R00292. No gene is listed for this step.
3) From the substrate of step 1: D-Glucose 1-phosphate <=> ADP-glucose. ATP + D-Glucose 1-phosphate <=> Diphosphate + ADP-glucose (R00948, EC 2.7.7.27). Catalysed by glucose-1-phosphate adenylyltransferase: Shewana3_2931.
4) ADP-glucose <=> Amylose. ADP-glucose + Amylose <=> ADP + Amylose (R02421, EC 2.4.1.21). Catalysed by starch synthase: Shewana3_2930.
5) Amylose <=> Starch (R02110, EC 2.4.1.18). Catalysed by 1,4-alpha-glucan branching enzyme: Shewana3_2934.

Reaction sequence 46:
1) Octanoyl-[acp] <=> [Lipoyl-carrier protein E2]-N6-octanoyl-L-lysine. Octanoyl-[acp] + Lipoyl-carrier protein E2 <=> [Lipoyl-carrier protein E2]-N6-octanoyl-L-lysine + Acyl-carrier protein (R12427, EC 2.3.1.181). Catalysed by lipoyl(octanoyl) transferase: Shewana3_0989.
2) [Lipoyl-carrier protein E2]-N6-octanoyl-L-lysine <=> Enzyme N6-(dihydrolipoyl)lysine. [Lipoyl-carrier protein E2]-N6-octanoyl-L-lysine + [Fe-S] cluster scaffold protein carrying a [4Fe-4S]2+ cluster + 2 S-Adenosyl-L-methionine + 2 Reduced [2Fe-2S] ferredoxin + 8 H+ <=> Enzyme N6-(dihydrolipoyl)lysine + [Fe-S] cluster scaffold protein + 2 Hydrogen sulfide + 4 Fe2+ + 2 L-Methionine + 2 5'-Deoxyadenosine + 2 Oxidized [2Fe-2S] ferredoxin (R12423, EC 2.8.1.8). Catalysed by lipoyl synthase: Shewana3_0988.
3) From the substrate of step 1: Octanoyl-[acp] <=> [Glycine cleavage system H]-N6-octanoyl-L-lysine. Octanoyl-[acp] + Glycine cleavage system H <=> [Glycine cleavage system H]-N6-octanoyl-L-lysine + Acyl-carrier protein (R12428, EC 2.3.1.181). Catalysed by lipoyl(octanoyl) transferase: Shewana3_0989.
4) [Glycine cleavage system H]-N6-octanoyl-L-lysine <=> Dihydrolipoylprotein. [Glycine cleavage system H]-N6-octanoyl-L-lysine + [Fe-S] cluster scaffold protein carrying a [4Fe-4S]2+ cluster + 2 S-Adenosyl-L-methionine + 2 Reduced [2Fe-2S] ferredoxin + 8 H+ <=> Dihydrolipoylprotein + [Fe-S] cluster scaffold protein + 2 Hydrogen sulfide + 4 Fe2+ + 2 L-Methionine + 2 5'-Deoxyadenosine + 2 Oxidized [2Fe-2S] ferredoxin (R12424, EC 2.8.1.8). Catalysed by lipoyl synthase: Shewana3_0988.

Reaction sequence 47:
1) 1,6-Anhydro-N-acetyl-beta-muramate <=> N-Acetylmuramic acid 6-phosphate. ATP + 1,6-Anhydro-N-acetyl-beta-muramate + H2O <=> ADP + N-Acetylmuramic acid 6-phosphate (R12755, EC 2.7.1.170). Catalysed by anhydro-N-acetylmuramic acid kinase: Shewana3_3060.
2) N-Acetylmuramic acid 6-phosphate <=> N-Acetylmuramate. N-Acetylmuramic acid 6-phosphate + H2O <=> N-Acetylmuramate + Orthophosphate (R11785, EC 3.1.3.105). Catalysed by N-acetyl-D-muramate 6-phosphate phosphatase: Shewana3_1970.
3) N-Acetylmuramate <=> N-Acetylmuramic acid alpha-1-phosphate. N-Acetylmuramate + ATP <=> N-Acetylmuramic acid alpha-1-phosphate + ADP (R11024, EC 2.7.1.221). Catalysed by N-acetylmuramate 1-kinase: Shewana3_3205.
4) N-Acetylmuramic acid alpha-1-phosphate <=> UDP-N-acetylmuramate. N-Acetylmuramic acid alpha-1-phosphate + UTP <=> UDP-N-acetylmuramate + Diphosphate (R11025, EC 2.7.7.99). Catalysed by N-acetyl-alpha-D-muramate 1-phosphate uridylyltransferase: Shewana3_3204.

Reaction sequence 48:
1) 3-Phospho-D-glycerate <=> 3-Phosphonooxypyruvate. 3-Phospho-D-glycerate + NAD+ <=> 3-Phosphonooxypyruvate + NADH + H+ (R01513, EC 1.1.1.95). Catalysed by D-3-phosphoglycerate dehydrogenase / 2-oxoglutarate reductase: Shewana3_3416.
2) 3-Phosphonooxypyruvate <=> O-Phospho-L-serine. O-Phospho-L-serine + 2-Oxoglutarate <=> 3-Phosphonooxypyruvate + L-Glutamate (R04173, EC 2.6.1.52). Catalysed by phosphoserine aminotransferase: Shewana3_1973.
3) O-Phospho-L-serine <=> L-Serine. O-Phospho-L-serine + H2O <=> L-Serine + Orthophosphate (R00582, EC 3.1.3.3). Catalysed by phosphoserine phosphatase: Shewana3_1046.

Reaction sequence 49:
1) Chorismate <=> Prephenate (R01715, EC 5.4.99.5). Catalysed by chorismate mutase / prephenate dehydratase: Shewana3_3007; chorismate mutase / prephenate dehydrogenase: Shewana3_3012.
2) Prephenate <=> Phenylpyruvate. Prephenate <=> Phenylpyruvate + H2O + CO2 (R01373, EC 4.2.1.51). Catalysed by chorismate mutase / prephenate dehydratase: Shewana3_3007.
3) Phenylpyruvate <=> L-Phenylalanine. L-Phenylalanine + 2-Oxoglutarate <=> Phenylpyruvate + L-Glutamate (R00694, EC 2.6.1.1, 2.6.1.57, 2.6.1.9). Catalysed by aspartate aminotransferase: Shewana3_1974; histidinol-phosphate aminotransferase: Shewana3_1852; aromatic-amino-acid transaminase: Shewana3_2121.

Reaction sequence 50:
1) L-Glutamate <=> L-Glutamyl 5-phosphate. ATP + L-Glutamate <=> ADP + L-Glutamyl 5-phosphate (R00239, EC 2.7.2.11). Catalysed by glutamate 5-kinase: Shewana3_0954, Shewana3_4056.
2) L-Glutamyl 5-phosphate <=> L-Glutamate 5-semialdehyde. L-Glutamate 5-semialdehyde + Orthophosphate + NADP+ <=> L-Glutamyl 5-phosphate + NADPH + H+ (R03313, EC 1.2.1.41). Catalysed by glutamate-5-semialdehyde dehydrogenase: Shewana3_0955, Shewana3_4057.
3) L-Glutamate 5-semialdehyde <=> (S)-1-Pyrroline-5-carboxylate. L-Glutamate 5-semialdehyde <=> (S)-1-Pyrroline-5-carboxylate + H2O (R03314). Non-enzymatic.
4) (S)-1-Pyrroline-5-carboxylate <=> L-Proline. L-Proline + NADP+ <=> (S)-1-Pyrroline-5-carboxylate + NADPH + H+ (R01251, EC 1.5.1.2). Catalysed by pyrroline-5-carboxylate reductase: Shewana3_1193.

Reaction sequence 51:
1) Phosphatidate <=> CDP-diacylglycerol. CTP + Phosphatidate <=> Diphosphate + CDP-diacylglycerol (R01799, EC 2.7.7.41). Catalysed by phosphatidate cytidylyltransferase: Shewana3_2810.
2) CDP-diacylglycerol <=> Phosphatidylserine. CDP-diacylglycerol + L-Serine <=> CMP + Phosphatidylserine (R01800, EC 2.7.8.8). Catalysed by CDP-diacylglycerol---serine O-phosphatidyltransferase: Shewana3_1988; CDP-diacylglycerol---serine O-phosphatidyltransferase: Shewana3_3167.
3) Phosphatidylserine <=> Phosphatidylethanolamine. Phosphatidylserine <=> Phosphatidylethanolamine + CO2 (R02055, EC 4.1.1.65). Catalysed by phosphatidylserine decarboxylase: Shewana3_0588.

Reaction sequence 52:
1) Carbamoyl phosphate + L-Ornithine <=> L-Citrulline. Carbamoyl phosphate + L-Ornithine <=> Orthophosphate + L-Citrulline (R01398, EC 2.1.3.3). Catalysed by ornithine carbamoyltransferase: Shewana3_3903.
2) L-Citrulline + L-Aspartate <=> N-(L-Arginino)succinate. ATP + L-Citrulline + L-Aspartate <=> AMP + Diphosphate + N-(L-Arginino)succinate (R01954, EC 6.3.4.5). Catalysed by argininosuccinate synthase: Shewana3_3902.
3) N-(L-Arginino)succinate <=> L-Arginine + Fumarate. N-(L-Arginino)succinate <=> Fumarate + L-Arginine (R01086, EC 4.3.2.1). Catalysed by argininosuccinate lyase: Shewana3_3901.

Reaction sequence 53:
1) L-Serine <=> O-Acetyl-L-serine. L-Serine + Acetyl-CoA <=> O-Acetyl-L-serine + CoA (R00586, EC 2.3.1.30). Catalysed by serine O-acetyltransferase: Shewana3_2282.
2) O-Acetyl-L-serine + Hydrogen sulfide <=> L-Cysteine. O-Acetyl-L-serine + Hydrogen sulfide <=> L-Cysteine + Acetate (R00897, EC 2.5.1.47). Catalysed by cysteine synthase: Shewana3_1561.

Reaction sequence 54:
1) L-Glutamate <=> gamma-L-Glutamyl-L-cysteine. ATP + L-Glutamate + L-Cysteine <=> ADP + Orthophosphate + gamma-L-Glutamyl-L-cysteine (R00894, EC 6.3.2.2). Catalysed by glutamate---cysteine ligase: Shewana3_3160.
2) gamma-L-Glutamyl-L-cysteine <=> Glutathione. ATP + gamma-L-Glutamyl-L-cysteine + Glycine <=> ADP + Orthophosphate + Glutathione (R00497, EC 6.3.2.3). Catalysed by glutathione synthase: Shewana3_3445; glutathione synthase: Shewana3_2339.

Reaction sequence 55:
1) Acetyl-CoA <=> Acetyl phosphate. Acetyl-CoA + Orthophosphate <=> CoA + Acetyl phosphate (R00230, EC 2.3.1.8). Catalysed by phosphate acetyltransferase: Shewana3_1551.
2) Acetyl phosphate <=> Acetate. ATP + Acetate <=> ADP + Acetyl phosphate (R00315, EC 2.7.2.1). Catalysed by acetate kinase: Shewana3_1552.

Reaction sequence 56:
1) L-Proline <=> (S)-1-Pyrroline-5-carboxylate. L-Proline + Quinone <=> (S)-1-Pyrroline-5-carboxylate + Hydroquinone (R01253, EC 1.5.5.2). Catalysed by RHH-type transcriptional regulator, proline utilization regulon repressor / proline dehydrogenase / delta 1-pyrroline-5-carboxylate dehydrogenase: Shewana3_0819.
2) (S)-1-Pyrroline-5-carboxylate <=> L-Glutamate 5-semialdehyde. L-Glutamate 5-semialdehyde <=> (S)-1-Pyrroline-5-carboxylate + H2O (R03314). Non-enzymatic.
3) L-Glutamate 5-semialdehyde <=> L-Glutamate. L-Glutamate 5-semialdehyde + NADP+ + H2O <=> L-Glutamate + NADPH + H+ (R13148, EC 1.2.1.88). Catalysed by RHH-type transcriptional regulator, proline utilization regulon repressor / proline dehydrogenase / delta 1-pyrroline-5-carboxylate dehydrogenase: Shewana3_0819.

Reaction sequence 57:
1) UDP-glucose <=> UDP-glucuronate. UDP-glucose + H2O + 2 NAD+ <=> UDP-glucuronate + 2 NADH + 2 H+ (R00286, EC 1.1.1.22). Catalysed by UDPglucose 6-dehydrogenase: Shewana3_1387, Shewana3_4088.
2) UDP-glucuronate <=> UDP-D-galacturonate (R01385, EC 5.1.3.6). Catalysed by UDP-glucuronate 4-epimerase: Shewana3_4089.

Reaction sequence 58 (genes listed for only part of it):
1) Acetyl-CoA <=> Pyruvate. Reaction R01196 or R10866. No gene is listed for this step.
2) Pyruvate <=> Phosphoenolpyruvate. ATP + Pyruvate + H2O <=> AMP + Phosphoenolpyruvate + Orthophosphate (R00199, EC 2.7.9.2). Catalysed by pyruvate, water dikinase: Shewana3_1736.
3) Phosphoenolpyruvate <=> Oxaloacetate. Orthophosphate + Oxaloacetate <=> H2O + Phosphoenolpyruvate + CO2 (R00345, EC 4.1.1.31). Catalysed by phosphoenolpyruvate carboxylase: Shewana3_3906.
4) Oxaloacetate <=> (S)-Malate. Reaction R00342 (Shewana3_3509), as in step 10 of reaction sequence 3.
5) (S)-Malate <=> Fumarate. Reaction R01082 (Shewana3_2302), as in step 9 of reaction sequence 3.
6) Fumarate <=> Succinate. Reaction R02164 (Shewana3_0403, Shewana3_1708, Shewana3_1709, Shewana3_1706, Shewana3_1707, Shewana3_0404, Shewana3_0401, Shewana3_0402), as in step 8 of reaction sequence 3.
7) Succinate <=> Succinyl-CoA. Reaction R00405 (Shewana3_1713, Shewana3_1712), as in step 7 of reaction sequence 3.
8) Succinyl-CoA <=> 2-Oxoglutarate. Reaction R01197. No gene is listed for this step.
9) 2-Oxoglutarate <=> Isocitrate. Reaction R00267 (Shewana3_1750), as in step 3 of reaction sequence 3.
10) Isocitrate <=> cis-Aconitate. Reaction R01900 (Shewana3_0433), as in step 2 of reaction sequence 3.
11) cis-Aconitate <=> Citrate. Reaction R01325 (Shewana3_0433), as in step 2 of reaction sequence 3.
12) Citrate <=> (3S)-Citryl-CoA. Reaction R01322. No gene is listed for this step.
13) (3S)-Citryl-CoA <=> Oxaloacetate + Acetyl-CoA. Reaction R00354. No gene is listed for this step.

Reaction sequence 59 (genes listed for only part of it):
1) D-Glyceraldehyde 3-phosphate + Pyruvate <=> 1-Deoxy-D-xylulose 5-phosphate. Pyruvate + D-Glyceraldehyde 3-phosphate <=> 1-Deoxy-D-xylulose 5-phosphate + CO2 (R05636, EC 2.2.1.7). Catalysed by 1-deoxy-D-xylulose-5-phosphate synthase: Shewana3_2901.
2) 1-Deoxy-D-xylulose 5-phosphate <=> 2-C-Methyl-D-erythritol 4-phosphate. 2-C-Methyl-D-erythritol 4-phosphate + NADP+ <=> 1-Deoxy-D-xylulose 5-phosphate + NADPH + H+ (R05688, EC 1.1.1.267). Catalysed by 1-deoxy-D-xylulose-5-phosphate reductoisomerase: Shewana3_2809.
3) 2-C-Methyl-D-erythritol 4-phosphate <=> 4-(Cytidine 5'-diphospho)-2-C-methyl-D-erythritol. 2-C-Methyl-D-erythritol 4-phosphate + CTP <=> 4-(Cytidine 5'-diphospho)-2-C-methyl-D-erythritol + Diphosphate (R05633, EC 2.7.7.60). Catalysed by 2-C-methyl-D-erythritol 4-phosphate cytidylyltransferase: Shewana3_1118.
4) 4-(Cytidine 5'-diphospho)-2-C-methyl-D-erythritol <=> 2-Phospho-4-(cytidine 5'-diphospho)-2-C-methyl-D-erythritol. 4-(Cytidine 5'-diphospho)-2-C-methyl-D-erythritol + ATP <=> 2-Phospho-4-(cytidine 5'-diphospho)-2-C-methyl-D-erythritol + ADP (R05634, EC 2.7.1.148). Catalysed by 4-diphosphocytidyl-2-C-methyl-D-erythritol kinase: Shewana3_0766.
5) 2-Phospho-4-(cytidine 5'-diphospho)-2-C-methyl-D-erythritol <=> 2-C-Methyl-D-erythritol 2,4-cyclodiphosphate. 2-Phospho-4-(cytidine 5'-diphospho)-2-C-methyl-D-erythritol <=> 2-C-Methyl-D-erythritol 2,4-cyclodiphosphate + CMP (R05637, EC 4.6.1.12). Catalysed by 2-C-methyl-D-erythritol 2,4-cyclodiphosphate synthase: Shewana3_1119.
6) 2-C-Methyl-D-erythritol 2,4-cyclodiphosphate <=> 1-Hydroxy-2-methyl-2-butenyl 4-diphosphate. 2-C-Methyl-D-erythritol 2,4-cyclodiphosphate + 2 Reduced ferredoxin <=> 1-Hydroxy-2-methyl-2-butenyl 4-diphosphate + H2O + 2 Oxidized ferredoxin (R08689, EC 1.17.7.1). Catalysed by (E)-4-hydroxy-3-methylbut-2-enyl-diphosphate synthase: Shewana3_1229. Alternatively: 1-Hydroxy-2-methyl-2-butenyl 4-diphosphate + H2O + Oxidized flavodoxin <=> 2-C-Methyl-D-erythritol 2,4-cyclodiphosphate + Reduced flavodoxin (R10859, EC 1.17.7.3). Catalysed by (E)-4-hydroxy-3-methylbut-2-enyl-diphosphate synthase: Shewana3_1229.
7) 1-Hydroxy-2-methyl-2-butenyl 4-diphosphate <=> Isopentenyl diphosphate. 1-Hydroxy-2-methyl-2-butenyl 4-diphosphate + 2 Reduced ferredoxin + 2 H+ <=> Isopentenyl diphosphate + 2 Oxidized ferredoxin + H2O (R05884, EC 1.17.7.4). Catalysed by 4-hydroxy-3-methylbut-2-en-1-yl diphosphate reductase: Shewana3_3133.
8) Isopentenyl diphosphate <=> Dimethylallyl diphosphate. Reaction R01123. No gene is listed for this step.

Reaction sequence 60 (genes listed for only part of it):
1) Malonyl-[acyl-carrier protein] <=> Malonyl-[acp] methyl ester. S-Adenosyl-L-methionine + Malonyl-[acyl-carrier protein] <=> S-Adenosyl-L-homocysteine + Malonyl-[acp] methyl ester (R09543, EC 2.1.1.197). Catalysed by malonyl-CoA O-methyltransferase: Shewana3_2517.
2) Malonyl-[acp] methyl ester <=> 3-Ketoglutaryl-[acp] methyl ester. Malonyl-[acp] methyl ester + Malonyl-[acyl-carrier protein] <=> 3-Ketoglutaryl-[acp] methyl ester + CO2 + Acyl-carrier protein (R10115, EC 2.3.1.179, 2.3.1.41). Catalysed by 3-oxoacyl-[acyl-carrier-protein] synthase I: Shewana3_0329, Shewana3_1475; 3-oxoacyl-[acyl-carrier-protein] synthase II: Shewana3_0326, Shewana3_2557.
3) 3-Ketoglutaryl-[acp] methyl ester <=> 3-Hydroxyglutaryl-[acp] methyl ester. 3-Ketoglutaryl-[acp] methyl ester + NADPH + H+ <=> 3-Hydroxyglutaryl-[acp] methyl ester + NADP+ (R10116, EC 1.1.1.100). Catalysed by 3-oxoacyl-[acyl-carrier protein] reductase: Shewana3_0327, Shewana3_2558, Shewana3_2765.
4) 3-Hydroxyglutaryl-[acp] methyl ester <=> Enoylglutaryl-[acp] methyl ester. 3-Hydroxyglutaryl-[acp] methyl ester <=> Enoylglutaryl-[acp] methyl ester + H2O (R10117, EC 4.2.1.59). Catalysed by 3-hydroxyacyl-[acyl-carrier-protein] dehydratase: Shewana3_2804.
5) Enoylglutaryl-[acp] methyl ester <=> Glutaryl-[acp] methyl ester. Reaction R10118. No gene is listed for this step.
6) Glutaryl-[acp] methyl ester <=> 3-Ketopimeloyl-[acp] methyl ester. Glutaryl-[acp] methyl ester + Malonyl-[acyl-carrier protein] <=> 3-Ketopimeloyl-[acp] methyl ester + CO2 + Acyl-carrier protein (R10119, EC 2.3.1.179, 2.3.1.41). Catalysed by 3-oxoacyl-[acyl-carrier-protein] synthase I: Shewana3_0329, Shewana3_1475; 3-oxoacyl-[acyl-carrier-protein] synthase II: Shewana3_0326, Shewana3_2557.
7) 3-Ketopimeloyl-[acp] methyl ester <=> 3-Hydroxypimeloyl-[acp] methyl ester. 3-Ketopimeloyl-[acp] methyl ester + NADPH + H+ <=> 3-Hydroxypimeloyl-[acp] methyl ester + NADP+ (R10120, EC 1.1.1.100). Catalysed by 3-oxoacyl-[acyl-carrier protein] reductase: Shewana3_0327, Shewana3_2558, Shewana3_2765.
8) 3-Hydroxypimeloyl-[acp] methyl ester <=> Enoylpimeloyl-[acp] methyl ester. 3-Hydroxypimeloyl-[acp] methyl ester <=> Enoylpimeloyl-[acp] methyl ester + H2O (R10121, EC 4.2.1.59). Catalysed by 3-hydroxyacyl-[acyl-carrier-protein] dehydratase: Shewana3_2804.
9) Enoylpimeloyl-[acp] methyl ester <=> Pimeloyl-[acyl-carrier protein] methyl ester. Reaction R10122. No gene is listed for this step.
10) Pimeloyl-[acyl-carrier protein] methyl ester <=> Pimeloyl-[acyl-carrier protein]. Pimeloyl-[acyl-carrier protein] methyl ester + H2O <=> Pimeloyl-[acyl-carrier protein] + Methanol (R09725, EC 3.1.1.85). Catalysed by pimeloyl-[acyl-carrier protein] methyl ester esterase: Shewana3_4010.

Reaction sequence 61 (genes listed for only part of it):
1) Glycine <=> L-Serine. Reaction R00945 (Shewana3_1094), as in step 1 of reaction sequence 38.
2) L-Serine <=> Hydroxypyruvate. L-Serine + Glyoxylate <=> Hydroxypyruvate + Glycine (R00588, EC 2.6.1.45). Catalysed by alanine-glyoxylate transaminase / serine-glyoxylate transaminase / serine-pyruvate transaminase: Shewana3_0360.
3) Hydroxypyruvate <=> D-Glycerate. D-Glycerate + NAD+ <=> Hydroxypyruvate + NADH + H+ (R01388, EC 1.1.1.29). Catalysed by glycerate dehydrogenase: Shewana3_3201.
4) D-Glycerate <=> 2-Phospho-D-glycerate. D-Glycerate + ATP <=> 2-Phospho-D-glycerate + ADP (R08572, EC 2.7.1.165). Catalysed by glycerate 2-kinase: Shewana3_2685.
5) 2-Phospho-D-glycerate <=> Phosphoenolpyruvate. Reaction R00658 (Shewana3_1116), as in step 2 of reaction sequence 20.
6) Phosphoenolpyruvate <=> Oxaloacetate. Reaction R00345 (Shewana3_3906), as in step 3 of reaction sequence 58.
7) Oxaloacetate <=> (S)-Malate. Reaction R00342 (Shewana3_3509), as in step 10 of reaction sequence 3.
8) (S)-Malate <=> L-Malyl-CoA. Reaction R01256. No gene is listed for this step.
9) L-Malyl-CoA <=> Glyoxylate. Reaction R00473. No gene is listed for this step.
10) Glyoxylate <=> Glycine. Reaction R00588 (Shewana3_0360), as in step 2 of reaction sequence 61.

Reaction sequence 62 (genes listed for only part of it):
1) L-Methionine <=> S-Adenosyl-L-methionine. Orthophosphate + Diphosphate + S-Adenosyl-L-methionine <=> ATP + L-Methionine + H2O (R00177, EC 2.5.1.6). Catalysed by S-adenosylmethionine synthetase: Shewana3_3354.
2) S-Adenosyl-L-methionine <=> S-Adenosylmethioninamine. S-Adenosyl-L-methionine + H+ <=> S-Adenosylmethioninamine + CO2 (R00178, EC 4.1.1.50). Catalysed by S-adenosylmethionine decarboxylase: Shewana3_1625.
3) S-Adenosylmethioninamine <=> 5'-Methylthioadenosine. S-Adenosylmethioninamine + Putrescine <=> 5'-Methylthioadenosine + Spermidine (R01920, EC 2.5.1.16). Catalysed by spermidine synthase: Shewana3_0829.
4) 5'-Methylthioadenosine <=> 5-Methylthio-D-ribose. 5'-Methylthioadenosine + H2O <=> Adenine + 5-Methylthio-D-ribose (R01401, EC 3.2.2.9). Catalysed by adenosylhomocysteine nucleosidase: Shewana3_3052.
5) 5-Methylthio-D-ribose <=> S-Methyl-5-thio-D-ribose 1-phosphate. Reaction R04143. No gene is listed for this step.
  Alternative to steps 4-5: 5'-Methylthioadenosine <=> S-Methyl-5-thio-D-ribose 1-phosphate. 5'-Methylthioadenosine + Orthophosphate <=> Adenine + S-Methyl-5-thio-D-ribose 1-phosphate (R01402, EC 2.4.2.28). Catalysed by purine-nucleoside/S-methyl-5'-thioadenosine phosphorylase / adenosine deaminase: Shewana3_3170.
6) S-Methyl-5-thio-D-ribose 1-phosphate <=> S-Methyl-5-thio-D-ribulose 1-phosphate. Reaction R04420. No gene is listed for this step.
7) S-Methyl-5-thio-D-ribulose 1-phosphate <=> 2,3-Diketo-5-methylthiopentyl-1-phosphate. Reaction R07392. No gene is listed for this step.
8) 2,3-Diketo-5-methylthiopentyl-1-phosphate <=> 2-Hydroxy-3-keto-5-methylthiopentenyl-1-phosphate. Reaction R07393. No gene is listed for this step.
9) 2-Hydroxy-3-keto-5-methylthiopentenyl-1-phosphate <=> 1,2-Dihydroxy-5-(methylthio)pent-1-en-3-one. Reaction R07394. No gene is listed for this step.
  Alternative to steps 8-9: 2,3-Diketo-5-methylthiopentyl-1-phosphate <=> 1,2-Dihydroxy-5-(methylthio)pent-1-en-3-one. 2,3-Diketo-5-methylthiopentyl-1-phosphate + H2O <=> 1,2-Dihydroxy-5-(methylthio)pent-1-en-3-one + Orthophosphate (R07395, EC 3.1.3.77). Catalysed by enolase-phosphatase E1: Shewana3_0089.
10) 1,2-Dihydroxy-5-(methylthio)pent-1-en-3-one <=> 4-Methylthio-2-oxobutanoic acid. Reaction R07364. No gene is listed for this step.
11) 4-Methylthio-2-oxobutanoic acid <=> L-Methionine. 4-Methylthio-2-oxobutanoic acid + L-Glutamate <=> L-Methionine + 2-Oxoglutarate (R07396, EC 2.6.1.57). Catalysed by aromatic-amino-acid transaminase: Shewana3_2121.

Reaction sequence 63 (genes listed for only part of it):
1) D-Ribulose 1,5-bisphosphate <=> 2-Phosphoglycolate + 3-Phospho-D-glycerate. Reaction R03140. No gene is listed for this step.
2) 2-Phosphoglycolate <=> Glycolate. 2-Phosphoglycolate + H2O <=> Glycolate + Orthophosphate (R01334, EC 3.1.3.18). Catalysed by phosphoglycolate phosphatase: Shewana3_2565, Shewana3_3887.
3) Glycolate + Oxygen <=> Glyoxylate + Hydrogen peroxide. Reaction R00475. No gene is listed for this step.
4) Hydrogen peroxide => Oxygen. 2 Hydrogen peroxide <=> Oxygen + 2 H2O (R00009, EC 1.11.1.6). Catalysed by catalase: Shewana3_0908, Shewana3_2683.
5) From the product of step 3: Glyoxylate + L-Glutamate <=> 2-Oxoglutarate + Glycine. Glycine + 2-Oxoglutarate <=> Glyoxylate + L-Glutamate (R00372, EC 2.6.1.44). Catalysed by alanine-glyoxylate transaminase / serine-glyoxylate transaminase / serine-pyruvate transaminase: Shewana3_0360.
  Alternative to step 5: Glyoxylate <=> Glycine. L-Alanine + Glyoxylate <=> Pyruvate + Glycine (R00369, EC 2.6.1.44). Catalysed by alanine-glyoxylate transaminase / serine-glyoxylate transaminase / serine-pyruvate transaminase: Shewana3_0360.
6) Glycine <=> L-Serine. Reaction R00945 (Shewana3_1094), as in step 1 of reaction sequence 38.
7) L-Serine + Glyoxylate <=> Hydroxypyruvate + Glycine. Reaction R00588 (Shewana3_0360), as in step 2 of reaction sequence 61.
8) Hydroxypyruvate <=> D-Glycerate. Reaction R01388 (Shewana3_3201), as in step 3 of reaction sequence 61.
9) D-Glycerate <=> 3-Phospho-D-glycerate. Reaction R01514. No gene is listed for this step.
10) From the product of step 7: Glycine <=> Ammonia. Reaction R01221 (Shewana3_3499, Shewana3_0428, Shewana3_3501, Shewana3_3500), as in step 4 of reaction sequence 42.

Reaction sequence 64 (genes listed for only part of it):
1) L-Glutamyl-tRNA(Glu) <=> (S)-4-Amino-5-oxopentanoate. Reaction R04109 (Shewana3_0768), as in step 2 of reaction sequence 8.
2) (S)-4-Amino-5-oxopentanoate <=> 5-Aminolevulinate. Reaction R02272 (Shewana3_3071), as in step 3 of reaction sequence 8.
3) 5-Aminolevulinate <=> Porphobilinogen. Reaction R00036 (Shewana3_2392, Shewana3_3734), as in step 4 of reaction sequence 8.
4) Porphobilinogen <=> Hydroxymethylbilane. Reaction R00084 (Shewana3_0386), as in step 5 of reaction sequence 8.
5) Hydroxymethylbilane <=> Uroporphyrinogen III. Reaction R03165 (Shewana3_0385), as in step 6 of reaction sequence 8.
6) Uroporphyrinogen III <=> Precorrin 2. 2 S-Adenosyl-L-methionine + Uroporphyrinogen III <=> 2 S-Adenosyl-L-homocysteine + Precorrin 2 (R03194, EC 2.1.1.107). Catalysed by uroporphyrin-III C-methyltransferase: Shewana3_0862; uroporphyrin-III C-methyltransferase: Shewana3_0384.
7) Precorrin 2 <=> Sirohydrochlorin. Precorrin 2 + NAD+ <=> Sirohydrochlorin + NADH + H+ (R03947, EC 1.3.1.76). Catalysed by precorrin-2 dehydrogenase: Shewana3_1441.
8) Sirohydrochlorin <=> Siroheme. Reaction R02864. No gene is listed for this step.

Reaction sequence 65 (genes listed for only part of it):
1) GTP <=> Formamidopyrimidine nucleoside triphosphate. Reaction R00428 (Shewana3_3775), as in step 1 of reaction sequence 4.
2) Formamidopyrimidine nucleoside triphosphate <=> 2,5-Diaminopyrimidine nucleoside triphosphate. Reaction R05046 (Shewana3_3775), as in step 2 of reaction sequence 4.
3) 2,5-Diaminopyrimidine nucleoside triphosphate <=> 2,5-Diamino-6-(5'-triphosphoryl-3',4'-trihydroxy-2'-oxopentyl)-amino-4-oxopyrimidine. Reaction R05048 (Shewana3_3775), as in step 3 of reaction sequence 4.
4) 2,5-Diamino-6-(5'-triphosphoryl-3',4'-trihydroxy-2'-oxopentyl)-amino-4-oxopyrimidine <=> 7,8-Dihydroneopterin 3'-triphosphate. Reaction R04639 (Shewana3_3775), as in step 4 of reaction sequence 4.
5) 7,8-Dihydroneopterin 3'-triphosphate <=> 6-Carboxy-5,6,7,8-tetrahydropterin. Reaction R09959. No gene is listed for this step.
6) 6-Carboxy-5,6,7,8-tetrahydropterin <=> 7-Carboxy-7-carbaguanine. 6-Carboxy-5,6,7,8-tetrahydropterin <=> 7-Carboxy-7-carbaguanine + Ammonia (R10002, EC 4.3.99.3). Catalysed by 7-carboxy-7-deazaguanine synthase: Shewana3_2163.
7) 7-Carboxy-7-carbaguanine <=> 7-Cyano-7-carbaguanine. 2 ATP + Ammonia + 7-Carboxy-7-carbaguanine <=> 2 AMP + 2 Diphosphate + 7-Cyano-7-carbaguanine (R09978, EC 6.3.4.20). Catalysed by 7-cyano-7-deazaguanine synthase: Shewana3_2164.
8) 7-Cyano-7-carbaguanine <=> 7-Aminomethyl-7-carbaguanine. 7-Aminomethyl-7-carbaguanine + 2 NADP+ <=> 7-Cyano-7-carbaguanine + 2 NADPH + 2 H+ (R07605, EC 1.7.1.13). Catalysed by 7-cyano-7-deazaguanine reductase: Shewana3_2835.

Reaction sequence 66:
1) L-Glutamine <=> Carbamoyl phosphate. 2 ATP + L-Glutamine + HCO3- + H2O <=> 2 ADP + Orthophosphate + L-Glutamate + Carbamoyl phosphate (R00575, EC 6.3.5.5). Catalysed by carbamoyl-phosphate synthase large subunit: Shewana3_0968; carbamoyl-phosphate synthase small subunit: Shewana3_0967.
2) Carbamoyl phosphate <=> N-Carbamoyl-L-aspartate. Carbamoyl phosphate + L-Aspartate <=> Orthophosphate + N-Carbamoyl-L-aspartate (R01397, EC 2.1.3.2). Catalysed by aspartate carbamoyltransferase catalytic subunit: Shewana3_3070.
3) N-Carbamoyl-L-aspartate <=> (S)-Dihydroorotate. (S)-Dihydroorotate + H2O <=> N-Carbamoyl-L-aspartate (R01993, EC 3.5.2.3). Catalysed by dihydroorotase: Shewana3_3263.
4) (S)-Dihydroorotate <=> Orotate. (S)-Dihydroorotate + Quinone <=> Orotate + Hydroquinone (R01868, EC 1.3.5.2). Catalysed by dihydroorotate dehydrogenase: Shewana3_1786.
5) Orotate + 5-Phospho-alpha-D-ribose 1-diphosphate <=> Orotidine 5'-phosphate. Orotidine 5'-phosphate + Diphosphate <=> Orotate + 5-Phospho-alpha-D-ribose 1-diphosphate (R01870, EC 2.4.2.10). Catalysed by orotate phosphoribosyltransferase: Shewana3_3776.
6) Orotidine 5'-phosphate <=> UMP. Orotidine 5'-phosphate <=> UMP + CO2 (R00965, EC 4.1.1.23). Catalysed by orotidine-5'-phosphate decarboxylase: Shewana3_1981.

Reaction sequence 67:
1) L-Glutamate <=> N-Acetyl-L-glutamate. Acetyl-CoA + L-Glutamate <=> CoA + N-Acetyl-L-glutamate (R00259, EC 2.3.1.1). Catalysed by amino-acid N-acetyltransferase: Shewana3_3767; N-acetylglutamate synthase: Shewana3_2724.
2) N-Acetyl-L-glutamate <=> N-Acetyl-L-glutamate 5-phosphate. ATP + N-Acetyl-L-glutamate <=> ADP + N-Acetyl-L-glutamate 5-phosphate (R02649, EC 2.7.2.8). Catalysed by acetylglutamate kinase: Shewana3_3904.

The pathway described above: Metabolic pathways - Shewanella sp. ANA-3
KEGG pathway shn01100
